Metabolic pathways - Mycolicibacterium crocinum (part 2 of 9)
KEGG pathway mcro01100
Organism: Mycolicibacterium crocinum (Prokaryotes > Bacteria > Actinomycetota > Mycolicibacterium)
Genes are placed on KEGG's reference pathway by orthology. The organism may not use every step.

Pentose phosphate pathway (Pentose phosphate cycle) (module M00004, complete in this genome)
Step 2: D-Glucono-1,5-lactone 6-phosphate <=> 6-Phospho-D-gluconate. D-Glucono-1,5-lactone 6-phosphate + H2O <=> 6-Phospho-D-gluconate (R02035, EC 3.1.1.31). Catalysed by 6-phosphogluconolactonase: pgl (MI149_14070).
Step 3: 6-Phospho-D-gluconate <=> D-Ribulose 5-phosphate. 6-Phospho-D-gluconate + NADP+ <=> D-Ribulose 5-phosphate + CO2 + NADPH + H+ (R01528, EC 1.1.1.44). Catalysed by 6-phosphogluconate dehydrogenase: gnd (MI149_00015), gndA (MI149_17045), gnd (MI149_18555). Alternatively: 6-Phospho-D-gluconate + NAD+ <=> D-Ribulose 5-phosphate + CO2 + NADH + H+ (R10221, EC 1.1.1.343). Catalysed by 6-phosphogluconate dehydrogenase: gnd, gndA.
Step 4: D-Ribulose 5-phosphate <=> D-Xylulose 5-phosphate. Reaction R01529 (rpe), as in step 13 of module M00165.
Step 5: From the product of step 3: D-Ribulose 5-phosphate <=> D-Ribose 5-phosphate. Reaction R01056 (MI149_20765), as in step 12 of module M00165.
Step 6: D-Ribose 5-phosphate + D-Xylulose 5-phosphate <=> Sedoheptulose 7-phosphate + D-Glyceraldehyde 3-phosphate. Reaction R01641 (tkt), as in step 11 of module M00165.
Step 7: Sedoheptulose 7-phosphate + D-Glyceraldehyde 3-phosphate <=> D-Erythrose 4-phosphate + D-Fructose 6-phosphate. Reaction R08575 (tal), as in step 9 of module M00165.
Step 8: D-Erythrose 4-phosphate + D-Xylulose 5-phosphate <=> D-Fructose 6-phosphate + D-Glyceraldehyde 3-phosphate. Reaction R01067 (tkt), as in step 7 of module M00165.
Step 9: D-Fructose 6-phosphate <=> alpha-D-Glucose 6-phosphate. alpha-D-Glucose 6-phosphate <=> D-Fructose 6-phosphate (R13199, EC 5.3.1.9). Catalysed by glucose-6-phosphate isomerase: pgi (MI149_24220).
Step 10: alpha-D-Glucose 6-phosphate <=> beta-D-Glucose 6-phosphate (R02739, EC 5.3.1.9). Catalysed by glucose-6-phosphate isomerase: pgi.

Valine/isoleucine biosynthesis, pyruvate => valine / 2-oxobutanoate => isoleucine (module M00019, complete in this genome)
Step 1: Pyruvate <=> (S)-2-Acetolactate. (S)-2-Acetolactate + CO2 <=> 2 Pyruvate (R00226, EC 2.2.1.6). Catalysed by acetolactate synthase I/II/III large subunit: MI149_06080, MI149_09080, MI149_10905, MI149_26035; acetolactate synthase I/III small subunit: ilvN (MI149_10910).
Step 2: (S)-2-Acetolactate <=> 3-Hydroxy-3-methyl-2-oxobutanoic acid (R05071, EC 1.1.1.86). Catalysed by ketol-acid reductoisomerase: ilvC (MI149_10915).
Step 3: 3-Hydroxy-3-methyl-2-oxobutanoic acid => (R)-2,3-Dihydroxy-3-methylbutanoate. (R)-2,3-Dihydroxy-3-methylbutanoate + NADP+ <=> 3-Hydroxy-3-methyl-2-oxobutanoic acid + NADPH + H+ (R04440, EC 1.1.1.86). Catalysed by ketol-acid reductoisomerase: ilvC.
* Alternative to steps 2-3: (S)-2-Acetolactate => (R)-2,3-Dihydroxy-3-methylbutanoate. (R)-2,3-Dihydroxy-3-methylbutanoate + NADP+ <=> (S)-2-Acetolactate + NADPH + H+ (R04439, EC 1.1.1.86). Catalysed by ketol-acid reductoisomerase: ilvC.
Step 4: (R)-2,3-Dihydroxy-3-methylbutanoate <=> 3-Methyl-2-oxobutanoic acid. (R)-2,3-Dihydroxy-3-methylbutanoate <=> 3-Methyl-2-oxobutanoic acid + H2O (R04441, EC 4.2.1.9). Catalysed by dihydroxy-acid dehydratase: ilvD (MI149_01755).
Step 5: 3-Methyl-2-oxobutanoic acid <=> L-Valine. L-Valine + 2-Oxoglutarate <=> 3-Methyl-2-oxobutanoic acid + L-Glutamate (R01214, EC 2.6.1.42). Catalysed by branched-chain amino acid aminotransferase: MI149_04800, MI149_19065.
Step 6: New starting compound: 2-Oxobutanoate <=> (S)-2-Aceto-2-hydroxybutanoate. Pyruvate + 2-Oxobutanoate <=> (S)-2-Aceto-2-hydroxybutanoate + CO2 (R08648, EC 2.2.1.6). Catalysed by acetolactate synthase I/II/III large subunit: MI149_06080, MI149_09080, MI149_10905, MI149_26035; acetolactate synthase I/III small subunit: ilvN.
Step 7: (S)-2-Aceto-2-hydroxybutanoate <=> (R)-3-Hydroxy-3-methyl-2-oxopentanoate (R05069, EC 1.1.1.86). Catalysed by ketol-acid reductoisomerase: ilvC.
Step 8: (R)-3-Hydroxy-3-methyl-2-oxopentanoate => (R)-2,3-Dihydroxy-3-methylpentanoate. (R)-2,3-Dihydroxy-3-methylpentanoate + NADP+ <=> (R)-3-Hydroxy-3-methyl-2-oxopentanoate + NADPH + H+ (R05068, EC 1.1.1.86). Catalysed by ketol-acid reductoisomerase: ilvC.
Step 9: (R)-2,3-Dihydroxy-3-methylpentanoate <=> (S)-3-Methyl-2-oxopentanoic acid. (R)-2,3-Dihydroxy-3-methylpentanoate <=> (S)-3-Methyl-2-oxopentanoic acid + H2O (R05070, EC 4.2.1.9). Catalysed by dihydroxy-acid dehydratase: ilvD.
Step 10: (S)-3-Methyl-2-oxopentanoic acid <=> L-Isoleucine. L-Isoleucine + 2-Oxoglutarate <=> (S)-3-Methyl-2-oxopentanoic acid + L-Glutamate (R02199, EC 2.6.1.42). Catalysed by branched-chain amino acid aminotransferase: MI149_04800, MI149_19065.

Glycolysis (Embden-Meyerhof pathway), glucose => pyruvate (module M00001, complete in this genome)
Step 1: alpha-D-Glucose <=> alpha-D-Glucose 6-phosphate. ATP + alpha-D-Glucose <=> ADP + alpha-D-Glucose 6-phosphate (R01786, EC 2.7.1.2). Catalysed by glucokinase: MI149_05615. Alternatively: Polyphosphate + alpha-D-Glucose <=> Polyphosphate + alpha-D-Glucose 6-phosphate (R02189, EC 2.7.1.63). Catalysed by polyphosphate glucokinase: MI149_12445.
Step 2: alpha-D-Glucose 6-phosphate <=> D-Fructose 6-phosphate. Reaction R13199 (pgi), as in step 9 of module M00004.
Step 3: D-Fructose 6-phosphate <=> D-Fructose 1,6-bisphosphate. ATP + D-Fructose 6-phosphate <=> ADP + D-Fructose 1,6-bisphosphate (R00756, EC 2.7.1.11). Catalysed by 6-phosphofructokinase 2: MI149_12720; ATP-dependent phosphofructokinase / diphosphate-dependent phosphofructokinase: MI149_09410.
Step 4: D-Fructose 1,6-bisphosphate <=> Glycerone phosphate + D-Glyceraldehyde 3-phosphate. Reaction R01068 (MI149_07525, MI149_09355, fbaA, MI149_15325), as in step 5 of module M00165.
Step 5: Glycerone phosphate <=> D-Glyceraldehyde 3-phosphate. Reaction R01015 (tpiA), as in step 4 of module M00165.
Step 6: D-Glyceraldehyde 3-phosphate <=> 3-Phospho-D-glyceroyl phosphate. Reaction R01061 (gap), as in step 3 of module M00165.
Step 7: 3-Phospho-D-glyceroyl phosphate <=> 3-Phospho-D-glycerate. Reaction R01512 (MI149_14030), as in step 2 of module M00165.
Step 8: 3-Phospho-D-glycerate <=> 2-Phospho-D-glycerate. 2-Phospho-D-glycerate <=> 3-Phospho-D-glycerate (R01518, EC 5.4.2.11). Catalysed by 2,3-bisphosphoglycerate-dependent phosphoglycerate mutase: MI149_04190.
Step 9: 2-Phospho-D-glycerate <=> Phosphoenolpyruvate. 2-Phospho-D-glycerate <=> Phosphoenolpyruvate + H2O (R00658, EC 4.2.1.11). Catalysed by enolase 1/2/3: eno (MI149_23540).
Step 10: Phosphoenolpyruvate <=> Pyruvate. ATP + Pyruvate <=> ADP + Phosphoenolpyruvate (R00200, EC 2.7.1.40). Catalysed by pyruvate kinase: pyk (MI149_18455), MI149_18740.

Histidine biosynthesis, PRPP => histidine (module M00026, complete in this genome)
Step 1: 5-Phospho-alpha-D-ribose 1-diphosphate <=> 1-(5-Phospho-D-ribosyl)-ATP. 1-(5-Phospho-D-ribosyl)-ATP + Diphosphate <=> ATP + 5-Phospho-alpha-D-ribose 1-diphosphate (R01071, EC 2.4.2.17). Catalysed by ATP phosphoribosyltransferase: hisG (MI149_18495).
Step 2: 1-(5-Phospho-D-ribosyl)-ATP <=> Phosphoribosyl-AMP. 1-(5-Phospho-D-ribosyl)-ATP + H2O <=> Phosphoribosyl-AMP + Diphosphate (R04035, EC 3.6.1.31). Catalysed by phosphoribosyl-ATP pyrophosphohydrolase: MI149_18500.
Step 3: Phosphoribosyl-AMP <=> 5-(5-Phospho-D-ribosylaminoformimino)-1-(5-phosphoribosyl)-imidazole-4-carboxamide. Phosphoribosyl-AMP + H2O <=> 5-(5-Phospho-D-ribosylaminoformimino)-1-(5-phosphoribosyl)-imidazole-4-carboxamide (R04037, EC 3.5.4.19). Catalysed by phosphoribosyl-AMP cyclohydrolase: hisI (MI149_14670).
Step 4: 5-(5-Phospho-D-ribosylaminoformimino)-1-(5-phosphoribosyl)-imidazole-4-carboxamide <=> N-(5'-Phospho-D-1'-ribulosylformimino)-5-amino-1-(5''-phospho-D-ribosyl)-4-imidazolecarboxamide (R04640, EC 5.3.1.16). Catalysed by phosphoribosyl isomerase A: priA (MI149_14655).
Step 5: N-(5'-Phospho-D-1'-ribulosylformimino)-5-amino-1-(5''-phospho-D-ribosyl)-4-imidazolecarboxamide <=> D-erythro-1-(Imidazol-4-yl)glycerol 3-phosphate. N-(5'-Phospho-D-1'-ribulosylformimino)-5-amino-1-(5''-phospho-D-ribosyl)-4-imidazolecarboxamide + L-Glutamine <=> D-erythro-1-(Imidazol-4-yl)glycerol 3-phosphate + 1-(5'-Phosphoribosyl)-5-amino-4-imidazolecarboxamide + L-Glutamate (R04558, EC 4.3.2.10). Catalysed by imidazole glycerol-phosphate synthase subunit HisF: hisF (MI149_14665); imidazole glycerol-phosphate synthase subunit HisH: hisH (MI149_14650).
Step 6: D-erythro-1-(Imidazol-4-yl)glycerol 3-phosphate <=> 3-(Imidazol-4-yl)-2-oxopropyl phosphate. D-erythro-1-(Imidazol-4-yl)glycerol 3-phosphate <=> 3-(Imidazol-4-yl)-2-oxopropyl phosphate + H2O (R03457, EC 4.2.1.19). Catalysed by imidazoleglycerol-phosphate dehydratase: hisB (MI149_14645).
Step 7: 3-(Imidazol-4-yl)-2-oxopropyl phosphate <=> L-Histidinol phosphate. L-Histidinol phosphate + 2-Oxoglutarate <=> 3-(Imidazol-4-yl)-2-oxopropyl phosphate + L-Glutamate (R03243, EC 2.6.1.9). Catalysed by histidinol-phosphate aminotransferase: MI149_06095, MI149_14640, hisC (MI149_27800).
Step 8: L-Histidinol phosphate <=> L-Histidinol. L-Histidinol phosphate + H2O <=> L-Histidinol + Orthophosphate (R03013, EC 3.1.3.15). Catalysed by histidinol-phosphatase: hisN (MI149_10530).
Step 9: L-Histidinol <=> L-Histidinal. L-Histidinol + NAD+ <=> L-Histidinal + NADH + H+ (R03012, EC 1.1.1.23). Catalysed by histidinol dehydrogenase: hisD (MI149_14635).
Step 10: L-Histidinal <=> L-Histidine. L-Histidinal + H2O + NAD+ <=> L-Histidine + NADH + H+ (R01163, EC 1.1.1.23). Catalysed by histidinol dehydrogenase: hisD.

Lysine biosynthesis, succinyl-DAP pathway, aspartate => lysine (module M00016, complete in this genome)
Step 1: L-Aspartate <=> 4-Phospho-L-aspartate. ATP + L-Aspartate <=> ADP + 4-Phospho-L-aspartate (R00480, EC 2.7.2.4). Catalysed by aspartate kinase: MI149_27245.
Step 2: 4-Phospho-L-aspartate <=> L-Aspartate 4-semialdehyde. L-Aspartate 4-semialdehyde + Orthophosphate + NADP+ <=> 4-Phospho-L-aspartate + NADPH + H+ (R02291, EC 1.2.1.11). Catalysed by aspartate-semialdehyde dehydrogenase: MI149_27240.
Step 3: L-Aspartate 4-semialdehyde <=> (2S,4S)-4-Hydroxy-2,3,4,5-tetrahydrodipicolinate. L-Aspartate 4-semialdehyde + Pyruvate <=> (2S,4S)-4-Hydroxy-2,3,4,5-tetrahydrodipicolinate + H2O (R10147, EC 4.3.3.7). Catalysed by 4-hydroxy-tetrahydrodipicolinate synthase: MI149_00545, dapA (MI149_12135), MI149_25130.
Step 4: (2S,4S)-4-Hydroxy-2,3,4,5-tetrahydrodipicolinate <=> 2,3,4,5-Tetrahydrodipicolinate. 2,3,4,5-Tetrahydrodipicolinate + NAD+ + H2O <=> (2S,4S)-4-Hydroxy-2,3,4,5-tetrahydrodipicolinate + NADH + H+ (R04198, EC 1.17.1.8). Catalysed by 4-hydroxy-tetrahydrodipicolinate reductase: dapB (MI149_12015), MI149_21055. Alternatively: 2,3,4,5-Tetrahydrodipicolinate + NADP+ + H2O <=> (2S,4S)-4-Hydroxy-2,3,4,5-tetrahydrodipicolinate + NADPH + H+ (R04199, EC 1.17.1.8). Catalysed by 4-hydroxy-tetrahydrodipicolinate reductase: dapB, MI149_21055.
Step 5: 2,3,4,5-Tetrahydrodipicolinate <=> N-Succinyl-2-L-amino-6-oxoheptanedioate. Succinyl-CoA + 2,3,4,5-Tetrahydrodipicolinate + H2O <=> CoA + N-Succinyl-2-L-amino-6-oxoheptanedioate (R04365, EC 2.3.1.117). Catalysed by 2,3,4,5-tetrahydropyridine-2,6-dicarboxylate N-succinyltransferase: dapD (MI149_23190).
Step 6: N-Succinyl-2-L-amino-6-oxoheptanedioate <=> N-Succinyl-LL-2,6-diaminoheptanedioate. N-Succinyl-LL-2,6-diaminoheptanedioate + 2-Oxoglutarate <=> N-Succinyl-2-L-amino-6-oxoheptanedioate + L-Glutamate (R04475, EC 2.6.1.17). Catalysed by acetylornithine/N-succinyldiaminopimelate aminotransferase: MI149_17955; N-succinyldiaminopimelate aminotransferase: MI149_24915.
Step 7: N-Succinyl-LL-2,6-diaminoheptanedioate <=> LL-2,6-Diaminoheptanedioate. N-Succinyl-LL-2,6-diaminoheptanedioate + H2O <=> Succinate + LL-2,6-Diaminoheptanedioate (R02734, EC 3.5.1.18). Catalysed by succinyl-diaminopimelate desuccinylase: dapE (MI149_23185).
Step 8: LL-2,6-Diaminoheptanedioate <=> meso-2,6-Diaminoheptanedioate (R02735, EC 5.1.1.7). Catalysed by diaminopimelate epimerase: dapF (MI149_12310).
Step 9: meso-2,6-Diaminoheptanedioate <=> L-Lysine. meso-2,6-Diaminoheptanedioate <=> L-Lysine + CO2 (R00451, EC 4.1.1.20). Catalysed by diaminopimelate decarboxylase: lysA (MI149_13940), lysA (MI149_22420).

Cobalamin biosynthesis, cobyrinate a,c-diamide => cobalamin (module M00122, complete in this genome)
Step 1: Cob(II)yrinate a,c diamide <=> Adenosyl cobyrinate a,c diamide. 2 ATP + 2 Cob(II)yrinate a,c diamide + [Reduced NADPH---hemoprotein reductase] <=> 2 Triphosphate + 2 Adenosyl cobyrinate a,c diamide + [Oxidized NADPH---hemoprotein reductase] (R12184, EC 2.5.1.17). Catalysed by cob(I)alamin adenosyltransferase: MI149_22285; cob(I)alamin adenosyltransferase: cobO (MI149_11795).
Step 2: Adenosyl cobyrinate a,c diamide <=> Adenosyl cobyrinate hexaamide. Adenosyl cobyrinate a,c diamide + 4 L-Glutamine + 4 ATP + 4 H2O <=> Adenosyl cobyrinate hexaamide + 4 L-Glutamate + 4 Orthophosphate + 4 ADP (R05225, EC 6.3.5.10). Catalysed by adenosylcobyric acid synthase: MI149_11555.
Step 3: Adenosyl cobyrinate hexaamide <=> Adenosyl cobinamide. ATP + Adenosyl cobyrinate hexaamide + (R)-1-Aminopropan-2-ol <=> ADP + Orthophosphate + Adenosyl cobinamide (R07302, EC 6.3.1.10). Catalysed by adenosylcobinamide-phosphate synthase: MI149_19290.
Step 4: Adenosyl cobinamide <=> Adenosyl cobinamide phosphate. Adenosyl cobinamide + ATP <=> Adenosyl cobinamide phosphate + ADP (R05221, EC 2.7.1.156). Catalysed by adenosylcobinamide kinase / adenosylcobinamide-phosphate guanylyltransferase: MI149_19045. Alternatively: Adenosyl cobinamide + GTP <=> Adenosyl cobinamide phosphate + GDP (R06558, EC 2.7.1.156). Catalysed by adenosylcobinamide kinase / adenosylcobinamide-phosphate guanylyltransferase: MI149_19045.
* Alternative to steps 3-4: Adenosyl cobyrinate hexaamide <=> Adenosyl cobinamide phosphate. Adenosyl cobyrinate hexaamide + D-1-Aminopropan-2-ol O-phosphate + ATP <=> Adenosyl cobinamide phosphate + ADP + Orthophosphate (R06529, EC 6.3.1.10). Catalysed by adenosylcobinamide-phosphate synthase: MI149_19290.
Step 5: Adenosyl cobinamide phosphate <=> Adenosine-GDP-cobinamide. Adenosyl cobinamide phosphate + GTP <=> Adenosine-GDP-cobinamide + Diphosphate (R05222, EC 2.7.7.62). Catalysed by adenosylcobinamide kinase / adenosylcobinamide-phosphate guanylyltransferase: MI149_19045.
Step 6: New starting compound: Dimethylbenzimidazole <=> N1-(5-Phospho-alpha-D-ribosyl)-5,6-dimethylbenzimidazole. Nicotinate D-ribonucleotide + Dimethylbenzimidazole <=> Nicotinate + N1-(5-Phospho-alpha-D-ribosyl)-5,6-dimethylbenzimidazole + H+ (R04148, EC 2.4.2.21). Catalysed by nicotinate-nucleotide--dimethylbenzimidazole phosphoribosyltransferase: cobT (MI149_19050).
Step 7: N1-(5-Phospho-alpha-D-ribosyl)-5,6-dimethylbenzimidazole <=> alpha-Ribazole. N1-(5-Phospho-alpha-D-ribosyl)-5,6-dimethylbenzimidazole + H2O <=> alpha-Ribazole + Orthophosphate (R04594, EC 3.1.3.73). Catalysed by ribonuclease H / adenosylcobalamin/alpha-ribazole phosphatase: MI149_19260.
Step 8: Adenosine-GDP-cobinamide + alpha-Ribazole <=> Cobamide coenzyme. Cobamide coenzyme + GMP <=> Adenosine-GDP-cobinamide + alpha-Ribazole (R05223, EC 2.7.8.26). Catalysed by adenosylcobinamide-GDP ribazoletransferase: MI149_19055.

Gluconeogenesis, oxaloacetate => fructose-6P (module M00003, complete in this genome)
Step 1: Oxaloacetate <=> Phosphoenolpyruvate. GTP + Oxaloacetate <=> GDP + Phosphoenolpyruvate + CO2 (R00431, EC 4.1.1.32). Catalysed by phosphoenolpyruvate carboxykinase (GTP): MI149_01890. Alternatively: ITP + Oxaloacetate <=> IDP + Phosphoenolpyruvate + CO2 (R00726, EC 4.1.1.32). Catalysed by phosphoenolpyruvate carboxykinase (GTP): MI149_01890.
Step 2: Phosphoenolpyruvate <=> 2-Phospho-D-glycerate. Reaction R00658 (eno), as in step 9 of module M00001.
Step 3: 2-Phospho-D-glycerate <=> 3-Phospho-D-glycerate. Reaction R01518 (MI149_04190), as in step 8 of module M00001.
Step 4: 3-Phospho-D-glycerate <=> 3-Phospho-D-glyceroyl phosphate. Reaction R01512 (MI149_14030), as in step 2 of module M00165.
Step 5: 3-Phospho-D-glyceroyl phosphate <=> D-Glyceraldehyde 3-phosphate. Reaction R01061 (gap), as in step 3 of module M00165.
Step 6: D-Glyceraldehyde 3-phosphate <=> Glycerone phosphate. Reaction R01015 (tpiA), as in step 4 of module M00165.
Step 7: Glycerone phosphate + D-Glyceraldehyde 3-phosphate <=> D-Fructose 1,6-bisphosphate. Reaction R01068 (MI149_07525, MI149_09355, fbaA, MI149_15325), as in step 5 of module M00165.
Step 8: D-Fructose 1,6-bisphosphate <=> D-Fructose 6-phosphate. Reaction R00762 (MI149_10740, glpX), as in step 6 of module M00165.

C5 isoprenoid biosynthesis, non-mevalonate pathway (module M00096, complete in this genome)
Step 1: D-Glyceraldehyde 3-phosphate + Pyruvate <=> 1-Deoxy-D-xylulose 5-phosphate. Pyruvate + D-Glyceraldehyde 3-phosphate <=> 1-Deoxy-D-xylulose 5-phosphate + CO2 (R05636, EC 2.2.1.7). Catalysed by 1-deoxy-D-xylulose-5-phosphate synthase: dxs (MI149_12530).
Step 2: 1-Deoxy-D-xylulose 5-phosphate <=> 2-C-Methyl-D-erythritol 4-phosphate. 2-C-Methyl-D-erythritol 4-phosphate + NADP+ <=> 1-Deoxy-D-xylulose 5-phosphate + NADPH + H+ (R05688, EC 1.1.1.267). Catalysed by 1-deoxy-D-xylulose-5-phosphate reductoisomerase: dxr (MI149_11495).
Step 3: 2-C-Methyl-D-erythritol 4-phosphate <=> 4-(Cytidine 5'-diphospho)-2-C-methyl-D-erythritol. 2-C-Methyl-D-erythritol 4-phosphate + CTP <=> 4-(Cytidine 5'-diphospho)-2-C-methyl-D-erythritol + Diphosphate (R05633, EC 2.7.7.60). Catalysed by 2-C-methyl-D-erythritol 4-phosphate cytidylyltransferase: ispD (MI149_26450).
Step 4: 4-(Cytidine 5'-diphospho)-2-C-methyl-D-erythritol <=> 2-Phospho-4-(cytidine 5'-diphospho)-2-C-methyl-D-erythritol. 4-(Cytidine 5'-diphospho)-2-C-methyl-D-erythritol + ATP <=> 2-Phospho-4-(cytidine 5'-diphospho)-2-C-methyl-D-erythritol + ADP (R05634, EC 2.7.1.148). Catalysed by 4-diphosphocytidyl-2-C-methyl-D-erythritol kinase: MI149_23650.
Step 5: 2-Phospho-4-(cytidine 5'-diphospho)-2-C-methyl-D-erythritol <=> 2-C-Methyl-D-erythritol 2,4-cyclodiphosphate. 2-Phospho-4-(cytidine 5'-diphospho)-2-C-methyl-D-erythritol <=> 2-C-Methyl-D-erythritol 2,4-cyclodiphosphate + CMP (R05637, EC 4.6.1.12). Catalysed by 2-C-methyl-D-erythritol 2,4-cyclodiphosphate synthase: ispF (MI149_26445).
Step 6: 2-C-Methyl-D-erythritol 2,4-cyclodiphosphate <=> 1-Hydroxy-2-methyl-2-butenyl 4-diphosphate. 2-C-Methyl-D-erythritol 2,4-cyclodiphosphate + 2 Reduced ferredoxin <=> 1-Hydroxy-2-methyl-2-butenyl 4-diphosphate + H2O + 2 Oxidized ferredoxin (R08689, EC 1.17.7.1). Catalysed by (E)-4-hydroxy-3-methylbut-2-enyl-diphosphate synthase: ispG (MI149_11505). Alternatively: 1-Hydroxy-2-methyl-2-butenyl 4-diphosphate + H2O + Oxidized flavodoxin <=> 2-C-Methyl-D-erythritol 2,4-cyclodiphosphate + Reduced flavodoxin (R10859, EC 1.17.7.3). Catalysed by (E)-4-hydroxy-3-methylbut-2-enyl-diphosphate synthase: ispG.
Step 7: 1-Hydroxy-2-methyl-2-butenyl 4-diphosphate <=> Isopentenyl diphosphate. 1-Hydroxy-2-methyl-2-butenyl 4-diphosphate + 2 Reduced ferredoxin + 2 H+ <=> Isopentenyl diphosphate + 2 Oxidized ferredoxin + H2O (R05884, EC 1.17.7.4). Catalysed by 4-hydroxy-3-methylbut-2-en-1-yl diphosphate reductase: MI149_06775.
Step 8: Isopentenyl diphosphate <=> Dimethylallyl diphosphate (R01123, EC 5.3.3.2). Catalysed by isopentenyl-diphosphate Delta-isomerase: fni (MI149_11190).

Heme biosynthesis, bacteria, glutamyl-tRNA => coproporphyrin III => heme (module M00926, complete in this genome)
Step 1: L-Glutamyl-tRNA(Glu) <=> (S)-4-Amino-5-oxopentanoate. L-Glutamyl-tRNA(Glu) + NADPH + H+ <=> (S)-4-Amino-5-oxopentanoate + tRNA(Glu) + NADP+ (R04109, EC 1.2.1.70). Catalysed by glutamyl-tRNA reductase: MI149_04315.
Step 2: (S)-4-Amino-5-oxopentanoate <=> 5-Aminolevulinate. 5-Aminolevulinate <=> (S)-4-Amino-5-oxopentanoate (R02272, EC 5.4.3.8). Catalysed by glutamate-1-semialdehyde 2,1-aminomutase: hemL (MI149_04415).
Step 3: 5-Aminolevulinate <=> Porphobilinogen. 2 5-Aminolevulinate <=> Porphobilinogen + 2 H2O (R00036, EC 4.2.1.24). Catalysed by porphobilinogen synthase: hemB (MI149_04330).
Step 4: Porphobilinogen <=> Hydroxymethylbilane. 4 Porphobilinogen + H2O <=> Hydroxymethylbilane + 4 Ammonia (R00084, EC 2.5.1.61). Catalysed by hydroxymethylbilane synthase: hemC (MI149_04320).
Step 5: Hydroxymethylbilane <=> Uroporphyrinogen III. Hydroxymethylbilane <=> Uroporphyrinogen III + H2O (R03165, EC 4.2.1.75). Catalysed by uroporphyrinogen-III synthase: MI149_14505; uroporphyrinogen III methyltransferase / synthase: MI149_04325.
Step 6: Uroporphyrinogen III <=> Coproporphyrinogen III. Uroporphyrinogen III <=> Coproporphyrinogen III + 4 CO2 (R03197, EC 4.1.1.37). Catalysed by uroporphyrinogen decarboxylase: hemE (MI149_12545).
Step 7: Coproporphyrinogen III <=> Coproporphyrin III. Coproporphyrinogen III + 3 Oxygen <=> Coproporphyrin III + 3 Hydrogen peroxide (R04178, EC 1.3.3.15). Catalysed by protoporphyrinogen/coproporphyrinogen III oxidase: MI149_12550.
Step 8: Coproporphyrin III <=> Fe-coproporphyrin III. Fe-coproporphyrin III + 2 H+ <=> Coproporphyrin III + Fe2+ (R11329, EC 4.99.1.9). Catalysed by protoporphyrin/coproporphyrin ferrochelatase: MI149_14250.
Step 9: Fe-coproporphyrin III <=> Heme. Fe-coproporphyrin III + 2 Hydrogen peroxide <=> Heme + 2 CO2 + 4 H2O (R11522, EC 1.3.98.5). Catalysed by hydrogen peroxide-dependent heme synthase: MI149_12555.

Deoxyribonucleotide biosynthesis, ADP/GDP/CDP/UDP => dATP/dGTP/dCTP/dUTP (module M00053, complete in this genome)
Step 1: ADP <=> dADP. dADP + Thioredoxin disulfide + H2O <=> Thioredoxin + ADP (R02017, EC 1.17.4.1). Catalysed by ribonucleoside-diphosphate reductase alpha chain: nrdE (MI149_09710); ribonucleoside-diphosphate reductase beta chain: nrdF (MI149_09615).
Step 2: dADP <=> dATP. ATP + dADP <=> ADP + dATP (R01137, EC 2.7.4.6). Catalysed by nucleoside-diphosphate kinase: ndk (MI149_20445).
Step 3: New starting compound: GDP <=> dGDP. dGDP + Thioredoxin disulfide + H2O <=> GDP + Thioredoxin (R02019, EC 1.17.4.1). Catalysed by ribonucleoside-diphosphate reductase alpha chain: nrdE; ribonucleoside-diphosphate reductase beta chain: nrdF.
Step 4: dGDP <=> dGTP. ATP + dGDP <=> ADP + dGTP (R01857, EC 2.7.4.6). Catalysed by nucleoside-diphosphate kinase: ndk.
Step 5: New starting compound: CDP <=> dCDP. dCDP + Thioredoxin disulfide + H2O <=> Thioredoxin + CDP (R02024, EC 1.17.4.1). Catalysed by ribonucleoside-diphosphate reductase alpha chain: nrdE; ribonucleoside-diphosphate reductase beta chain: nrdF.
Step 6: dCDP <=> dCTP. ATP + dCDP <=> ADP + dCTP (R02326, EC 2.7.4.6). Catalysed by nucleoside-diphosphate kinase: ndk.
Step 7: New starting compound: UDP <=> dUDP. dUDP + Thioredoxin disulfide + H2O <=> Thioredoxin + UDP (R02018, EC 1.17.4.1). Catalysed by ribonucleoside-diphosphate reductase alpha chain: nrdE; ribonucleoside-diphosphate reductase beta chain: nrdF.
Step 8: dUDP <=> dUTP. ATP + dUDP <=> ADP + dUTP (R02331, EC 2.7.4.6). Catalysed by nucleoside-diphosphate kinase: ndk.

Siroheme biosynthesis, glutamyl-tRNA => siroheme (module M00846, complete in this genome)
Step 1: L-Glutamyl-tRNA(Glu) <=> (S)-4-Amino-5-oxopentanoate. Reaction R04109 (MI149_04315), as in step 1 of module M00926.
Step 2: (S)-4-Amino-5-oxopentanoate <=> 5-Aminolevulinate. Reaction R02272 (hemL), as in step 2 of module M00926.
Step 3: 5-Aminolevulinate <=> Porphobilinogen. Reaction R00036 (hemB), as in step 3 of module M00926.
Step 4: Porphobilinogen <=> Hydroxymethylbilane. Reaction R00084 (hemC), as in step 4 of module M00926.
Step 5: Hydroxymethylbilane <=> Uroporphyrinogen III. Reaction R03165 (MI149_14505, MI149_04325), as in step 5 of module M00926.
Step 6: Uroporphyrinogen III <=> Precorrin 2. 2 S-Adenosyl-L-methionine + Uroporphyrinogen III <=> 2 S-Adenosyl-L-homocysteine + Precorrin 2 (R03194, EC 2.1.1.107). Catalysed by uroporphyrin-III C-methyltransferase / precorrin-2 dehydrogenase / sirohydrochlorin ferrochelatase: cobA (MI149_11805); uroporphyrinogen III methyltransferase / synthase: MI149_04325.
Step 7: Precorrin 2 <=> Sirohydrochlorin. Precorrin 2 + NAD+ <=> Sirohydrochlorin + NADH + H+ (R03947, EC 1.3.1.76). Catalysed by uroporphyrin-III C-methyltransferase / precorrin-2 dehydrogenase / sirohydrochlorin ferrochelatase: cobA.
Step 8: Sirohydrochlorin <=> Siroheme. Siroheme + 2 H+ <=> Fe2+ + Sirohydrochlorin (R02864, EC 4.99.1.4). Catalysed by uroporphyrin-III C-methyltransferase / precorrin-2 dehydrogenase / sirohydrochlorin ferrochelatase: cobA.

Trans-cinnamate degradation, trans-cinnamate => acetyl-CoA (module M00545, complete in this genome)
Step 1: trans-Cinnamate <=> cis-3-(3-Carboxyethenyl)-3,5-cyclohexadiene-1,2-diol. trans-Cinnamate + Oxygen + NADH + H+ <=> cis-3-(3-Carboxyethenyl)-3,5-cyclohexadiene-1,2-diol + NAD+ (R06783, EC 1.14.12.19). Catalysed by 3-phenylpropionate/trans-cinnamate dioxygenase ferredoxin reductase component: MI149_00530.
Step 2: cis-3-(3-Carboxyethenyl)-3,5-cyclohexadiene-1,2-diol <=> trans-2,3-Dihydroxycinnamate. Reaction R06785. No gene is listed for this step.
Step 3: From the substrate of step 1: trans-Cinnamate <=> trans-3-Hydroxycinnamate. Reaction R06781. No gene is listed for this step.
Step 4: trans-3-Hydroxycinnamate <=> trans-2,3-Dihydroxycinnamate. trans-3-Hydroxycinnamate + Oxygen + NADH + H+ <=> trans-2,3-Dihydroxycinnamate + H2O + NAD+ (R06787, EC 1.14.13.127). Catalysed by 3-(3-hydroxy-phenyl)propionate hydroxylase: MI149_09905, MI149_09945, MI149_21570.
Step 5: trans-2,3-Dihydroxycinnamate <=> 2-Hydroxy-6-ketononatrienedioate. trans-2,3-Dihydroxycinnamate + Oxygen <=> 2-Hydroxy-6-ketononatrienedioate (R06788, EC 1.13.11.16). Catalysed by 2,3-dihydroxyphenylpropionate 1,2-dioxygenase: MI149_21565.
Step 6: 2-Hydroxy-6-ketononatrienedioate <=> 2-Hydroxy-2,4-pentadienoate. 2-Hydroxy-6-ketononatrienedioate + H2O <=> 2-Hydroxy-2,4-pentadienoate + Fumarate (R06789, EC 3.7.1.14). Catalysed by 2-hydroxy-6-oxonona-2,4-dienedioate hydrolase: MI149_21575, MI149_21815.
Step 7: 2-Hydroxy-2,4-pentadienoate <=> 4-Hydroxy-2-oxopentanoate. 2-Hydroxy-2,4-pentadienoate + H2O <=> 4-Hydroxy-2-oxopentanoate (R02601, EC 4.2.1.80). Catalysed by 2-keto-4-pentenoate hydratase: MI149_09935, MI149_26170.
Step 8: 4-Hydroxy-2-oxopentanoate <=> Acetaldehyde. Acetaldehyde + Pyruvate <=> 4-Hydroxy-2-oxopentanoate (R00750, EC 4.1.3.39). Catalysed by 4-hydroxy 2-oxovalerate aldolase: dmpG (MI149_09925), dmpG (MI149_26160).
Step 9: Acetaldehyde <=> Acetyl-CoA. Acetaldehyde + CoA + NAD+ <=> Acetyl-CoA + NADH + H+ (R00228, EC 1.2.1.10). Catalysed by acetaldehyde dehydrogenase: MI149_09930, MI149_26165.

Pyrimidine deoxyribonucleotide biosynthesis, UDP => dTTP (module M00938, complete in this genome)
Step 1: UDP <=> dUDP. Reaction R02018 (nrdE, nrdF), as in step 7 of module M00053.
Step 2: dUDP <=> dUTP. Reaction R02331 (ndk), as in step 8 of module M00053.
Step 3: dUTP <=> dUMP. dUTP + H2O <=> dUMP + Diphosphate (R02100, EC 3.6.1.23). Catalysed by dUTP diphosphatase: dut (MI149_12470).
Step 4: dUMP <=> dTMP. dUMP + 5,10-Methylenetetrahydrofolate <=> Dihydrofolate + dTMP (R02101, EC 2.1.1.45). Catalysed by thymidylate synthase: MI149_12105. Alternatively: 5,10-Methylenetetrahydrofolate + dUMP + NADPH + H+ <=> Tetrahydrofolate + dTMP + NADP+ (R06613, EC 2.1.1.148). Catalysed by thymidylate synthase (FAD): thyX (MI149_12130).
Step 5: dTMP <=> dTDP. ATP + dTMP <=> ADP + dTDP (R02094, EC 2.7.4.9). Catalysed by dTMP kinase: MI149_08480.
Step 6: dTDP <=> dTTP. ATP + dTDP <=> ADP + dTTP (R02093, EC 2.7.4.6). Catalysed by nucleoside-diphosphate kinase: ndk.

UDP-MurNAc biosynthesis, Fru-6P => UDP-MurNAc (module M00995, complete in this genome)
Step 1: D-Fructose 6-phosphate <=> D-Glucosamine 6-phosphate. L-Glutamine + D-Fructose 6-phosphate <=> L-Glutamate + D-Glucosamine 6-phosphate (R00768, EC 2.6.1.16). Catalysed by glutamine---fructose-6-phosphate transaminase (isomerizing): glmS (MI149_07170).
Step 2: D-Glucosamine 6-phosphate <=> alpha-D-Glucosamine 1-phosphate. alpha-D-Glucosamine 1-phosphate <=> D-Glucosamine 6-phosphate (R02060, EC 5.4.2.10). Catalysed by phosphoglucosamine mutase: glmM (MI149_07145).
Step 3: alpha-D-Glucosamine 1-phosphate <=> N-Acetyl-alpha-D-glucosamine 1-phosphate. Acetyl-CoA + alpha-D-Glucosamine 1-phosphate <=> CoA + N-Acetyl-alpha-D-glucosamine 1-phosphate (R05332, EC 2.3.1.157). Catalysed by bifunctional UDP-N-acetylglucosamine pyrophosphorylase / glucosamine-1-phosphate N-acetyltransferase: glmU (MI149_23590).
Step 4: N-Acetyl-alpha-D-glucosamine 1-phosphate <=> UDP-N-acetyl-alpha-D-glucosamine. UTP + N-Acetyl-alpha-D-glucosamine 1-phosphate <=> Diphosphate + UDP-N-acetyl-alpha-D-glucosamine (R00416, EC 2.7.7.23). Catalysed by bifunctional UDP-N-acetylglucosamine pyrophosphorylase / glucosamine-1-phosphate N-acetyltransferase: glmU.
Step 5: UDP-N-acetyl-alpha-D-glucosamine <=> UDP-N-acetyl-3-(1-carboxyvinyl)-D-glucosamine. Phosphoenolpyruvate + UDP-N-acetyl-alpha-D-glucosamine <=> UDP-N-acetyl-3-(1-carboxyvinyl)-D-glucosamine + Orthophosphate (R00660, EC 2.5.1.7). Catalysed by UDP-N-acetylglucosamine 1-carboxyvinyltransferase: murA (MI149_22280).
Step 6: UDP-N-acetyl-3-(1-carboxyvinyl)-D-glucosamine <=> UDP-N-acetylmuramate. UDP-N-acetylmuramate + NAD+ <=> UDP-N-acetyl-3-(1-carboxyvinyl)-D-glucosamine + NADH + H+ (R03191, EC 1.3.1.98). Catalysed by UDP-N-acetylmuramate dehydrogenase: MI149_04155. Alternatively: UDP-N-acetylmuramate + NADP+ <=> UDP-N-acetyl-3-(1-carboxyvinyl)-D-glucosamine + NADPH + H+ (R03192, EC 1.3.1.98). Catalysed by UDP-N-acetylmuramate dehydrogenase: MI149_04155.

Shikimate pathway, phosphoenolpyruvate + erythrose-4P => chorismate (module M00022, complete in this genome)
Step 1: Phosphoenolpyruvate + D-Erythrose 4-phosphate <=> 2-Dehydro-3-deoxy-D-arabino-heptonate 7-phosphate. Phosphoenolpyruvate + D-Erythrose 4-phosphate + H2O <=> 2-Dehydro-3-deoxy-D-arabino-heptonate 7-phosphate + Orthophosphate (R01826, EC 2.5.1.54). Catalysed by 3-deoxy-7-phosphoheptulonate synthase: MI149_18885; 3-deoxy-7-phosphoheptulonate synthase: aroF (MI149_04815).
Step 2: 2-Dehydro-3-deoxy-D-arabino-heptonate 7-phosphate <=> 3-Dehydroquinate. 2-Dehydro-3-deoxy-D-arabino-heptonate 7-phosphate <=> 3-Dehydroquinate + Orthophosphate (R03083, EC 4.2.3.4). Catalysed by 3-dehydroquinate synthase: aroB (MI149_13725).
Step 3: 3-Dehydroquinate <=> 3-Dehydroshikimate. 3-Dehydroquinate <=> 3-Dehydroshikimate + H2O (R03084, EC 4.2.1.10). Catalysed by 3-dehydroquinate dehydratase II: aroQ (MI149_13730).
Step 4: 3-Dehydroshikimate <=> Shikimate. Reaction R02413. No gene is listed for this step.
Step 5: Shikimate <=> Shikimate 3-phosphate. ATP + Shikimate <=> ADP + Shikimate 3-phosphate (R02412, EC 2.7.1.71). Catalysed by shikimate kinase: MI149_13720.
Step 6: Shikimate 3-phosphate <=> 5-O-(1-Carboxyvinyl)-3-phosphoshikimate. Phosphoenolpyruvate + Shikimate 3-phosphate <=> Orthophosphate + 5-O-(1-Carboxyvinyl)-3-phosphoshikimate (R03460, EC 2.5.1.19). Catalysed by 3-phosphoshikimate 1-carboxyvinyltransferase: aroA (MI149_08635).
Step 7: 5-O-(1-Carboxyvinyl)-3-phosphoshikimate <=> Chorismate. 5-O-(1-Carboxyvinyl)-3-phosphoshikimate <=> Chorismate + Orthophosphate (R01714, EC 4.2.3.5). Catalysed by chorismate synthase: aroC (MI149_13715).

Threonine biosynthesis, aspartate => homoserine => threonine (module M00018, complete in this genome)
Step 1: L-Aspartate <=> 4-Phospho-L-aspartate. Reaction R00480 (MI149_27245), as in step 1 of module M00016.
Step 2: 4-Phospho-L-aspartate <=> L-Aspartate 4-semialdehyde. Reaction R02291 (MI149_27240), as in step 2 of module M00016.
